SRR9222231.asm1 (Gibbons-Lab/2021_microbiome_course_data): Inorganic Ion Transport and Metabolism
Organism: an organism or community that the file does not name
49 reactions and 61 genes.
The model file names no subsystems; reactions are grouped by the subsystem or pathway that their identifiers have in BiGG, VMH, KEGG or MetaCyc, so a group may be only a fragment of its pathway.

reaction | equation | compartment | EC | gene rule | PMID
Calcium (Ca+2) transport out via proton antiport (periplasm) | Calcium [cytosol] + H+ [periplasm] → Calcium [periplasm] + H+ [cytosol] | several | - | k79_96_9 | -
Calcium / sodium antiporter (1:1) | Calcium [cytosol] + Sodium [periplasm] ⇌ Calcium [periplasm] + Sodium [cytosol] | several | - | k79_48_3 | -
Copper (Cu+2) ABC transporter (periplasm) | ATP [cytosol] + Copper [cytosol] + H2O [cytosol] → ADP [cytosol] + Copper [periplasm] + H+ [cytosol] + Phosphate [cytosol] | several | 3.6.3.4 | k79_99_19 or k79_99_3 | -
Iron (II) transport via ABC system (periplasm) | ATP [cytosol] + Fe2+ [periplasm] + H2O [cytosol] → ADP [cytosol] + Fe2+ [cytosol] + H+ [cytosol] + Phosphate [cytosol] | several | - | k79_102_157 or k79_103_1 or k79_94_81 | -
Iron transport from ferric-dicitrate via ABC system (periplasm) | ATP [cytosol] + Fe(III)dicitrate [periplasm] + H2O [cytosol] → ADP [cytosol] + 2 Citrate [cytosol] + Iron (Fe3+) [cytosol] + H+ [cytosol] + Phosphate [cytosol] | several | - | k79_58_91 or (k79_51_10 and k79_51_11) or (k79_51_11 and k79_51_9) or (k79_58_64 and k79_58_65) or (k79_58_26 and k79_58_27 and k79_58_89) | -
Fe-enterobactin transport via ABC system (periplasm) | ATP [cytosol] + Fe-enterobactin [periplasm] + H2O [cytosol] → ADP [cytosol] + Fe-enterobactin [cytosol] + H+ [cytosol] + Phosphate [cytosol] | several | 3.6.3.34 | (k79_58_89 and k79_58_90 and k79_58_91) or (k79_58_26 and k79_58_88 and k79_58_89 and k79_58_91) or (k79_58_88 and k79_58_89 and k79_58_90 and k79_58_91) | -
Fe-enterobactin reduction (Fe(III)-unloading) | 2 Fe-enterobactin + Reduced riboflavin → 2 Enterochelin + 2 Fe2+ + 2 H+ + Riboflavin C17H20N4O6 | cytosol | - | - | -
Enterochelin transport (secretion periplasm) | Enterochelin [periplasm] + H+ [periplasm] → Enterochelin [extracellular space] + H+ [cytosol] | several | - | - | -
Ferroxidase | 4 Fe2+ + 4 H+ + O2 → 4 Iron (Fe3+) + 2 H2O | periplasm | 1.16.3.1 | - | -
Iron (III) transport via ABC system (periplasm to cytoplasm) | ATP [cytosol] + Iron (Fe3+) [periplasm] + H2O [cytosol] → ADP [cytosol] + Iron (Fe3+) [cytosol] + H+ [cytosol] + Phosphate [cytosol] | several | 3.6.3.30 | k79_102_157 or k79_11_24 or (k79_102_157 and k79_14_131) | -
Hydrogen sulfide oxidation | Hydrogen sulfide + 2 O2 → 2 H+ + Sulfate | cytosol | - | none (spontaneous) | -
Mercury (Hg+2) ABC transporter (periplasm) | ATP [cytosol] + H2O [cytosol] + Mercury charged 2 [cytosol] → ADP [cytosol] + H+ [cytosol] + Mercury charged 2 [periplasm] + Phosphate [cytosol] | several | - | k79_99_19 | -
Magnesium (+2) transport in via diffusion | Magnesium [periplasm] → Magnesium [cytosol] | several | - | k79_102_112 | -
Magnesium (Mg+2) ABC transporter (ubtake, periplasm) | ATP [cytosol] + H2O [cytosol] + Magnesium [periplasm] → ADP [cytosol] + H+ [cytosol] + Magnesium [cytosol] + Phosphate [cytosol] | several | 3.6.3.2 | k79_107_9 or (k79_102_112 and k79_58_70) | -
Sodium transport out via proton antiport (cytoplasm to periplasm) | H+ [periplasm] + Sodium [cytosol] → H+ [cytosol] + Sodium [periplasm] | several | - | k79_14_142 or k79_1_33 or k79_62_39 | -
Ammonia reversible transport (periplasm) | Ammonium [periplasm] ⇌ Ammonium [cytosol] | several | - | k79_83_156 (can also be spontaneous) | -
O2 transport via diffusion (periplasm) | O2 [periplasm] ⇌ O2 [cytosol] | several | - | none (spontaneous) | -
Phosphate export via facillated diffusion (periplasm) | Phosphate [cytosol] → Phosphate [periplasm] | several | - | k79_59_33 | -
Phosphate transport via ABC system (uptake, periplasm) | ATP [cytosol] + H2O [cytosol] + Phosphate [periplasm] → ADP [cytosol] + H+ [cytosol] + 2 Phosphate [cytosol] | several | 3.6.3.27 | (k79_28_10 and k79_28_9) or (k79_28_10 and k79_28_8 and k79_28_9) or (k79_28_10 and k79_28_7 and k79_28_8 and k79_28_9) | -
Salmochelin S4 Fe III transport via ABC system periplasm | ATP [cytosol] + H2O [cytosol] + Salmochelin-S4-Fe-III [periplasm] → ADP [cytosol] + H+ [cytosol] + Phosphate [cytosol] + Salmochelin-S4-Fe-III [cytosol] | several | - | (k79_58_26 and k79_58_88 and k79_58_89 and k79_58_91) or (k79_58_88 and k79_58_89 and k79_58_90 and k79_58_91) | -
Salmochelin S4 Fe III reduction Fe III unloading | Reduced riboflavin + 2 Salmochelin-S4-Fe-III → 2 Fe2+ + 4 H+ + Riboflavin C17H20N4O6 + 2 Salmochelin-S4 | cytosol | - | - | -
Salmochelin S4 transport secretion periplasm | H+ [periplasm] + Salmochelin-S4 [periplasm] → H+ [cytosol] + Salmochelin-S4 [extracellular space] | several | - | - | -
Selenite transport via diffusion, cytosol | Selenite [extracellular space] ⇌ Selenite [cytosol] | several | - | - | -
Selenatenate transport via ABC system (periplasm) | ATP [cytosol] + H2O [cytosol] + Selenate [periplasm] → ADP [cytosol] + H+ [cytosol] + Phosphate [cytosol] + Selenate [cytosol] | several | - | k79_48_58 or (k79_110_20 and k79_114_48) or (k79_26_45 and k79_48_58) or (k79_26_45 and k79_59_32) | -
SELt | Selenate [extracellular space] ⇌ Selenate [cytosol] | several | - | - | -
Selenate transport via proton symport (periplasm) | 2 H+ [periplasm] + Selenate [periplasm] → 2 H+ [cytosol] + Selenate [cytosol] | several | - | k79_26_45 and k79_59_32 | -
Selenite ABC transporter (periplasm) | ATP [cytosol] + H2O [cytosol] + Selenite [periplasm] → ADP [cytosol] + H+ [cytosol] + Phosphate [cytosol] + Selenite [cytosol] | several | - | k79_26_45 and k79_59_32 | -
Selenite transport via proton symport (periplasm) | H+ [periplasm] + Selenite [periplasm] → H+ [cytosol] + Selenite [cytosol] | several | - | k79_26_45 and k79_59_32 | -
Sulfate transport in via proton symport (periplasm to cytoplasm) | H+ [periplasm] + Sulfate [periplasm] → H+ [cytosol] + Sulfate [cytosol] | several | - | k79_93_54 | -
Sulfate transport via ABC system (periplasm) | ATP [cytosol] + H2O [cytosol] + Sulfate [periplasm] → ADP [cytosol] + H+ [cytosol] + Phosphate [cytosol] + Sulfate [cytosol] | several | 3.6.3.25 | k79_112_65 or k79_26_45 or (k79_11_23 and k79_26_45) or (k79_120_43 and k79_26_45) or (k79_26_45 and k79_48_58) or (k79_26_45 and k79_59_32) | -
Thiosulfate transport via ABC system (periplasm) | ATP [cytosol] + H2O [cytosol] + Thiosulfate [periplasm] → ADP [cytosol] + H+ [cytosol] + Phosphate [cytosol] + Thiosulfate [cytosol] | several | 3.6.3.25 | k79_112_65 or (k79_11_23 and k79_26_45) or (k79_26_45 and k79_48_58) or (k79_26_45 and k79_59_32) | -
Cadmium (Cd+2) ABC transporter (periplasm) | ATP [cytosol] + Cadmium [cytosol] + H2O [cytosol] → ADP [cytosol] + Cadmium [periplasm] + H+ [cytosol] + Phosphate [cytosol] | several | 3.6.3.3, 3.6.3.46 | k79_99_19 | -
Cadmium (+2) transport in via permease (no H+) | Cadmium [periplasm] → Cadmium [cytosol] | several | - | - | -
Cadmium (Cd+2) transport out via proton antiport (periplasm) | Cadmium [cytosol] + H+ [periplasm] → Cadmium [periplasm] + H+ [cytosol] | several | - | k79_26_79 | -
Chloride transport out via proton antiport (2:1) (periplasm) | 2 Chloride [cytosol] + H+ [periplasm] → 2 Chloride [periplasm] + H+ [cytosol] | several | - | k79_75_11 | -
Chloride ion transport in via diffusion (periplasm) | Chloride [periplasm] → Chloride [cytosol] | several | - | - | -
Cobalt (Co+2) ABC transporter (periplasm) | ATP [cytosol] + Co2+ [cytosol] + H2O [cytosol] → ADP [cytosol] + Co2+ [periplasm] + H+ [cytosol] + Phosphate [cytosol] | several | - | k79_99_19 or (k79_63_4 and k79_63_6) | -
Cobalt II transport via ABC system periplasm I | ATP [cytosol] + Co2+ [periplasm] + H2O [cytosol] → ADP [cytosol] + Co2+ [cytosol] + H+ [cytosol] + Phosphate [cytosol] | several | - | k79_63_4 or k79_63_5 or (k79_63_4 and k79_63_6) | -
Cobalt (Co+2) transport out via proton antiport (periplasm) | Co2+ [cytosol] + H+ [periplasm] → Co2+ [periplasm] + H+ [cytosol] | several | - | k79_26_79 | -
Potassium transport in via proton symport (periplasm) | H+ [periplasm] + Potassium [periplasm] → H+ [cytosol] + Potassium [cytosol] | several | - | k79_31_34 or k79_73_3 | -
Potassium transport out via proton antiport (periplasm) | H+ [periplasm] + Potassium [cytosol] → H+ [cytosol] + Potassium [periplasm] | several | - | k79_1_33 or k79_96_32 | -
Manganese (Mn+2) transport out via proton antiport (periplasm) | H+ [periplasm] + Manganese [cytosol] → H+ [cytosol] + Manganese [periplasm] | several | - | k79_26_79 | -
Manganese Mn2 transport via ABC system periplasm | ATP [cytosol] + H2O [cytosol] + Manganese [periplasm] → ADP [cytosol] + H+ [cytosol] + Manganese [cytosol] + Phosphate [cytosol] | several | 3.6.3.35 | k79_102_157 or k79_26_61 or k79_31_43 or (k79_102_157 and k79_31_47) or (k79_31_47 and k79_96_51) or (k79_31_42 and k79_31_43 and k79_31_44) | -
Nickle (Ni+2) ABC transporter (periplasm) | ATP [cytosol] + H2O [cytosol] + Nickel [cytosol] → ADP [cytosol] + H+ [cytosol] + Nickel [periplasm] + Phosphate [cytosol] | several | 3.6.3.24 | k79_99_19 | -
Nickel transport via ABC system (uptake, periplasm) | ATP [cytosol] + H2O [cytosol] + Nickel [periplasm] → ADP [cytosol] + H+ [cytosol] + Nickel [cytosol] + Phosphate [cytosol] | several | 3.6.3.24 | k79_63_5 or k79_75_58 or (k79_112_20 and k79_112_21) or (k79_112_20 and k79_75_56) or (k79_112_21 and k79_112_22) or (k79_63_4 and k79_63_6) or (k79_112_21 and k79_112_22 and k79_112_93) | -
Nickle (Ni+2) transport out via proton antiport (periplasm) | H+ [periplasm] + Nickel [cytosol] → H+ [cytosol] + Nickel [periplasm] | several | - | k79_26_79 | -
Zinc (Zn+2) ABC transporter, efflux (periplasm) | ATP [cytosol] + H2O [cytosol] + Zinc [cytosol] → ADP [cytosol] + H+ [cytosol] + Phosphate [cytosol] + Zinc [periplasm] | several | 3.6.3.5 | k79_99_19 | -
Zinc (Zn+2) transport via ABC system (periplasm) | ATP [cytosol] + H2O [cytosol] + Zinc [periplasm] → ADP [cytosol] + H+ [cytosol] + Phosphate [cytosol] + Zinc [cytosol] | several | 3.6.3.5 | k79_26_61 or k79_31_44 or (k79_112_93 and k79_31_42) or (k79_26_61 and k79_31_44) or (k79_31_43 and k79_31_44) or (k79_31_42 and k79_31_43 and k79_31_44) | -
Zinc (Zn+2) transport out via proton antiport (periplasm) | H+ [periplasm] + Zinc [cytosol] → H+ [cytosol] + Zinc [periplasm] | several | - | k79_26_79 | -